Glycolysis / Gluconeogenesis in Coprococcus eutactus ATCC 27759
Subsystem of EMBL GEMs Coprococcus eutactus ATCC 27759, a genome-scale metabolic model of Coprococcus eutactus ATCC 27759. It holds 18 reactions and 23 genes.
The model file names no subsystems; reactions are grouped by the subsystem or pathway that their identifiers have in BiGG, VMH, KEGG or MetaCyc, so a group may be only a fragment of its pathway.

1. Enolase (ENO), EC 4.2.1.11
   D-Glycerate 2-phosphate ⇌ H2O + Phosphoenolpyruvate  (cytosol)
   Genes: eno [WP_044997889_1]

2. Pyruvate kinase (PYK), EC 2.7.1.40
   ADP + H+ + Phosphoenolpyruvate → ATP + Pyruvate  (cytosol)
   Genes: pyk [WP_004850285_1]

3. L-lactate dehydrogenase (LDH_L), EC 1.1.1.27
   L-Lactate + NAD+ ⇌ H+ + NADH + Pyruvate  (cytosol)
   Genes: WP_021739968.1

4. Phosphoenolpyruvate synthase (PPS), EC 2.7.9.2
   ATP + H2O + Pyruvate → AMP + 2 H+ + Phosphoenolpyruvate + Phosphate  (cytosol)
   Genes: WP_004849328.1

5. Phosphoglycerate mutase (PGM), EC 5.4.2.12
   D-Glycerate 2-phosphate ⇌ 3-Phospho-D-glycerate  (cytosol)
   Genes: gpmI [WP_004850877_1] or NQ536_RS02905 [WP_004851305_1] or WP_004853294.1 or NQ536_RS08770 [WP_004853500_1]

6. Phosphoglycerate kinase (PGK), EC 2.7.2.3
   3-Phospho-D-glycerate + ATP ⇌ 3-Phospho-D-glyceroyl phosphate + ADP  (cytosol)
   Genes: NQ536_RS07035 [WP_004852918_1]

7. Glyceraldehyde-3-phosphate dehydrogenase (GAPD), EC 1.2.1.59
   Glyceraldehyde 3-phosphate + NAD+ + Phosphate ⇌ 3-Phospho-D-glyceroyl phosphate + H+ + NADH  (cytosol)
   Genes: gap [WP_004852921_1]

8. Fructose-bisphosphate aldolase (FBA), EC 4.1.2.13
   D-Fructose 1,6-bisphosphate ⇌ Dihydroxyacetone phosphate + Glyceraldehyde 3-phosphate  (cytosol)
   Genes: fba [WP_022058049_1]

9. Triose-phosphate isomerase (TPI), EC 5.3.1.1
   Dihydroxyacetone phosphate ⇌ Glyceraldehyde 3-phosphate  (cytosol)
   Genes: tpiA [WP_004852916_1]

10. Glucose-6-phosphate phosphatase (G6PP), EC 3.1.3.9
   D-Glucose 6-phosphate + H2O → D-Glucose + Phosphate  (cytosol)
   Genes: NQ536_RS10715 [WP_004850024_1]

11. Hexokinase (D-glucose:ATP) (HEX1), EC 2.7.1.2
   ATP + D-Glucose → ADP + D-Glucose 6-phosphate + H+  (cytosol)
   Genes: NQ536_RS03585 [WP_022059601_1]

12. Glucose-6-phosphate isomerase (PGI), EC 5.3.1.9
   D-Glucose 6-phosphate ⇌ D-Fructose 6-phosphate  (cytosol)
   Genes: NQ536_RS00495 [WP_004852292_1]

13. Phosphofructokinase (PFK), EC 2.7.1.11
   ATP + D-Fructose 6-phosphate → ADP + D-Fructose 1,6-bisphosphate + H+  (cytosol)
   Genes: NQ536_RS04010 [WP_004849765_1] or NQ536_RS10805 [WP_004849990_1] or NQ536_RS12870 [WP_004852420_1]

14. 1,4-alpha-glucan branching enzyme (glycogen -> bglycogen) (GLBRAN2), EC 2.4.1.18
   Glycogen → Branching glycogen  (cytosol)
   Genes: glgB [WP_044997661_1]

15. Glycogen phosphorylase (GLCP2), EC 2.4.1.1
   Branching glycogen + Phosphate → D-Glucose 1-phosphate  (cytosol)
   Genes: NQ536_RS00255 [WP_044998283_1]

16. Glucose-1-phosphate adenylyltransferase (GLGC), EC 2.7.7.27
   ATP + D-Glucose 1-phosphate + H+ → ADPglucose + Diphosphate  (cytosol)
   Genes: NQ536_RS11535 [WP_004853325_1] or glgD [WP_004853328_1]

17. Glycogen synthase (ADPGlc) (GLCS1), EC 2.4.1.21
   ADPglucose → ADP + Glycogen + H+  (cytosol)
   Genes: glgA [WP_004853149_1]

18. Glycogen phosphorylase (GLCP)
   Glycogen + Phosphate → D-Glucose 1-phosphate  (cytosol)
   Genes: glgB [WP_044997661_1] or NQ536_RS00255 [WP_044998283_1]

Genes: eno, fba, NQ536_RS10715, gap, glgB, NQ536_RS00255, glgA, NQ536_RS11535, glgD, NQ536_RS03585, WP_021739968.1, NQ536_RS04010, NQ536_RS10805, NQ536_RS12870, NQ536_RS00495, NQ536_RS07035, gpmI, NQ536_RS02905, WP_004853294.1, NQ536_RS08770, WP_004849328.1, pyk, tpiA